Cardiolipin Biosynthesis CL(18:0/18:0/22:5(7Z,10Z,13Z,16Z,19Z)/22:6(4Z,7Z,10Z,13Z,16Z,19Z)) (SMP0069537, PW070550)

Organism: Mus musculus
Category: Metabolic

Summary:
Cardiolipin (CL) is an important component of the inner mitochondrial membrane where it constitutes about 20% of the total lipid composition. It is essential for the optimal function of numerous enzymes that are involved in mitochondrial energy metabolism (Wikipedia). Cardiolipin biosynthesis occurs mainly in the mitochondria, but there also exists an alternative synthesis route for CDP-diacylglycerol that takes place in the endoplasmic reticulum. This second route may supplement this pathway. All membrane-localized enzymes are coloured dark green in the image. First, dihydroxyacetone phosphate (or glycerone phosphate) from glycolysis is used by the cytosolic enzyme glycerol-3-phosphate dehydrogenase [NAD(+)] to synthesize sn-glycerol 3-phosphate. Second, the mitochondrial outer membrane enzyme glycerol-3-phosphate acyltransferase esterifies an acyl-group to the sn-1 position of sn-glycerol 3-phosphate to form 1-acyl-sn-glycerol 3-phosphate (lysophosphatidic acid or LPA). Third, the enzyme 1-acyl-sn-glycerol-3-phosphate acyltransferase converts LPA into phosphatidic acid (PA or 1,2-diacyl-sn-glycerol 3-phosphate) by esterifying an acyl-group to the sn-2 position of the glycerol backbone. PA is then transferred to the inner mitochondrial membrane to continue cardiolipin synthesis. Fourth, magnesium-dependent phosphatidate cytidylyltransferase catalyzes the conversion of PA into CDP-diacylglycerol. Fifth, CDP-diacylglycerol--glycerol-3-phosphate 3-phosphatidyltransferase synthesizes phosphatidylglycerophosphate (PGP). Sixth, phosphatidylglycerophosphatase and protein-tyrosine phosphatase dephosphorylates PGP to form phosphatidylglycerol (PG). Last, cardiolipin synthase catalyzes the synthesis of cardiolipin by transferring a phosphatidyl group from a second CDP-diacylglycerol to PG. It requires a divalent metal cation cofactor.

Proteins:
Glycerol-3-phosphate acyltransferase 1, mitochondrial (Gpam, Q61586); Phosphatidylglycerophosphatase and protein-tyrosine phosphatase 1 (Ptpmt1, Q66GT5); CDP-diacylglycerol--glycerol-3-phosphate 3-phosphatidyltransferase, mitochondrial (Pgs1, Q8BHF7); Phosphatidate cytidylyltransferase 2 (Cds2, Q99L43); 1-acyl-sn-glycerol-3-phosphate acyltransferase epsilon (Agpat5, Q9D1E8); Cardiolipin synthase (CMP-forming) (Crls1, Q80ZM8); Glycerol-3-phosphate dehydrogenase [NAD(+)], cytoplasmic (Gpd1, P13707)

Metabolites:
CDP-DG(18:0/18:0); CDP-DG(22:5(7Z,10Z,13Z,16Z,19Z)/22:6(4Z,7Z,10Z,13Z,16Z,19Z)); CL(18:0/18:0/22:5(7Z,10Z,13Z,16Z,19Z)/22:6(4Z,7Z,10Z,13Z,16Z,19Z)); Coenzyme A; Cytidine monophosphate; Cytidine triphosphate; Dihydroxyacetone phosphate; Glycerol 3-phosphate; Hydrogen Ion; LPA(18:0/0:0); NAD; NADH; PA(18:0/18:0); PG(18:0/18:0); PGP(18:0/18:0); Phosphate; Pyrophosphate; Stearoyl-CoA; Water

Steps:
1. NADH + Dihydroxyacetone phosphate + Hydrogen Ion => NAD + Glycerol 3-phosphate; catalysed by Glycerol-3-phosphate dehydrogenase [NAD(+)], cytoplasmic (Gpd1)
2. Stearoyl-CoA + Glycerol 3-phosphate => Coenzyme A + LPA(18:0/0:0); catalysed by Glycerol-3-phosphate acyltransferase 1, mitochondrial (Gpam)
3. Stearoyl-CoA + LPA(18:0/0:0) => Coenzyme A + PA(18:0/18:0); catalysed by 1-acyl-sn-glycerol-3-phosphate acyltransferase epsilon (Agpat5)
4. Transport: PA(18:0/18:0) [Mitochondrial Outer Membrane] => PA(18:0/18:0) [Mitochondrial Inner Membrane]
5. Cytidine triphosphate + PA(18:0/18:0) => Pyrophosphate + CDP-DG(18:0/18:0); catalysed by Phosphatidate cytidylyltransferase 2 (Cds2); EC 2.7.7.41
6. CDP-DG(18:0/18:0) + Glycerol 3-phosphate => Cytidine monophosphate + PGP(18:0/18:0); catalysed by CDP-diacylglycerol--glycerol-3-phosphate 3-phosphatidyltransferase, mitochondrial (Pgs1); EC 2.7.8.5
7. Water + PGP(18:0/18:0) => PG(18:0/18:0) + Phosphate; catalysed by Phosphatidylglycerophosphatase and protein-tyrosine phosphatase 1 (Ptpmt1)
8. PG(18:0/18:0) + CDP-DG(22:5(7Z,10Z,13Z,16Z,19Z)/22:6(4Z,7Z,10Z,13Z,16Z,19Z)) => Cytidine monophosphate + CL(18:0/18:0/22:5(7Z,10Z,13Z,16Z,19Z)/22:6(4Z,7Z,10Z,13Z,16Z,19Z)); catalysed by Cardiolipin synthase (CMP-forming) (Crls1)

Linked pathways:
Glycolysis via Dihydroxyacetone phosphate